No description (dengxiao01/model_contorl): genome-scale metabolic model of Leptospira interrogans serovar Lai str. 56601
File rhea_LEPIN.COBRA-sbml3.xml in the GitHub repository dengxiao01/model_contorl.
Description: No description
Organism: Leptospira interrogans serogroup Icterohaemorrhagiae serovar Lai (strain 56601) (Strain: 56601)
Lineage: Bacteria, Spirochaetes, Leptospirales, Leptospiraceae, Leptospira

The model has 238 reactions, 428 metabolites and 223 genes. Metabolites by compartment: generic compartment 1 428.
The model file names no subsystems; reactions are grouped by the subsystem or pathway that their identifiers have in BiGG, VMH, KEGG or MetaCyc, so a group may be only a fragment of its pathway.

Subsystems (reactions, genes):
- Reactions with no subsystem: 85, 86
- Cofactor and Prosthetic Group Biosynthesis: 23, 22
- Nucleotide Salvage Pathway: 18, 10
- Arginine and proline metabolism: 13, 14
- Purine and Pyrimidine Biosynthesis: 11, 11
- Histidine metabolism: 9, 10
- Tyrosine, Tryptophan, and Phenylalanine Metabolism: 5, 5
- Cell Envelope Biosynthesis: 4, 4
- Glycolysis / Gluconeogenesis: 4, 4
- Peptidoglycan biosynthesis: 3, 3
- Porphyrin and chlorophyll metabolism: 3, 3
- Amino acid metabolism: Lysine biosynthesis: 3, 3
- Valine, leucine, and isoleucine metabolism: 3, 4
- Citric Acid Cycle: 2, 2
- Amino acid metabolism: Proline and Arginine metabolism: 2, 2
- Phenylalanine, tyrosine and tryptophan biosynthesis: 2, 2
- Lysine biosynthesis: 2, 2
- Pyrimidine metabolism: 2, 2
- Purine metabolism: 2, 2
- Methionine and cysteine metabolism: 2, 2
- Cysteine and methionine metabolism: 2, 2
- Glycine, serine and threonine metabolism: 2, 3
- Biosynthesis of steroids: 2, 2
- Methionine Metabolism: 2, 2
- Folate Metabolism: 2, 1
- Threonine and Lysine Metabolism: 2, 2
- Glutamate metabolism: 1, 2
- Glutamate metabolism;Glutathione metabolism: 1, 1
- Methylglyoxal Metabolism: 1, 1
- Glycolysis/Gluconeogenesis/Entner-Doudoroff pathway: 1, 1
- Anaplerotic Reactions: 1, 1
- Cofactor biosynthesis: Thiamine (B1): 1, 1
- Pentose phosphate pathway: 1, 1
- CDP-diacylglycerol biosynthesis III: 1, 1
- Oxidative Phosphorylation: 1, 1
- D-Glutamine and D-glutamate metabolism: 1, 1
- Valine, leucine and isoleucine biosynthesis: 1, 1
- superpathway of adenosylcobalamin salvage from cobinamide I: 1, 1
- Lipopolysaccharide Biosynthesis / Recycling: 1, 1
- Biomass and maintenance functions: 1, 1
- Thiamine metabolism: 1, 1
- Pantothenate and CoA biosynthesis: 1, 1
- Glycine and Serine Metabolism: 1, 1
- NAD Metabolism: 1, 1
- Purine metabolism (De novo): 1, 1
- TCA cycle;CO2 fixation: 1, 1
- Pyruvate metabolism: 1, 1
- Methionine metabolism;Urea cycle and metabolism of amino groups: 1, 2
- Cofactor and Prosthetic Group Biosynthesis, Pantothenate and CoA Biosynthesis: 1, 1
- Lipopolysaccharide biosynthesis: 1, 1
- Alanine and Aspartate Metabolism: 1, 1
- Nucleotides: 1, 1
- Glycerophospholipid metabolism: 1, 1
- Alternate Carbon Metabolism: 1, 1